AGORA2 Lactobacillus johnsonii DPC 6026: Fructose and mannose metabolism
Organism: Lactobacillus johnsonii DPC 6026
6 reactions and 5 genes.
Reactions are grouped by the subsystem they have in other AGORA2 strains.

1. D-Fructose 1-Phosphate D-Glyceraldehyde-3-Phosphate-Lyase (FBA2), EC 4.1.2.13
   D-Fructose 1-phosphate <=> Dihydroxyacetone phosphate + D-Glyceraldehyde  (cytoplasm)
   Genes: 909954.6.peg.539

2. Hexokinase (D-Fructose:ATP) (HEX7), EC 2.7.1.1, 2.7.1.4
   ATP + D-Fructose => ADP + D-Fructose 6-phosphate + H+  (cytoplasm)

3. D-Fructose-6-phosphate D-erythrose-4-phosphate-lyase (F6PE4PL), EC 4.1.2.22
   D-Fructose 6-phosphate + phosphate => Acetyl phosphate + D-Erythrose 4-phosphate + H2O  (cytoplasm)
   Genes: 909954.6.peg.651

4. Mannose-6-Phosphate Isomerase (MAN6PI), EC 5.3.1.8
   D-Mannose 6-phosphate <=> D-Fructose 6-phosphate  (cytoplasm)
   Genes: 909954.6.peg.1299

5. Alpha-galactosidase (EC 3.2.1.22) (MANA4)
   H2O + mannotriose (beta-1,4) <=> D-Galactose + Melibiose  (cytoplasm)
   Genes: 909954.6.peg.293

6. Phosphomannomutase (PMANM), EC 5.4.2.8
   D-Mannose 1-phosphate <=> D-Mannose 6-phosphate  (cytoplasm)
   Genes: 909954.6.peg.1354